One subsystem of 1262848.0 (lanl/friendlyNets), a genome-scale metabolic model of Clostridium sp. CAG:964: 5 reactions and 7 genes.
The model file names no subsystems; reactions are grouped by the subsystem or pathway that their identifiers have in BiGG, VMH, KEGG or MetaCyc, so a group may be only a fragment of its pathway.

- H+ + D-methylmalonyl-CoA → CO2 + Propionyl-CoA in the cytosol. (S)-methylmalonyl-CoA carboxy-lyase (propanoyl-CoA-forming) (EC 4.1.1.41, 4.1.1.94, 7.2.4.3), encoded by CDC82998.1 or CDC82906.1.
- CoA + 2-Oxobutyrate ⇌ Formate + Propionyl-CoA in the cytosol. propanoyl-CoA:formate C-propanoyltransferase (EC 2.3.1.-, 2.3.1.54), encoded by CDC79873.1.
- Glycerone-phosphate → 2-Oxopropanal + Phosphate in the cytosol. glycerone-phosphate phosphate-lyase (methylglyoxal-forming) (EC 4.2.3.3), encoded by CDC77925.1.
- NADPH + H+ + 2-Oxopropanal ⇌ Acetol + NADP in the cytosol. aldose reductase (methylglyoxal) (EC 1.1.1.-), encoded by CDC81472.1.
- Propanal + NADH + H+ ⇌ Optal + NAD in the cytosol. Propane-1,3-diol:NAD+ 1-oxidoreductase (EC 1.1.1.1, 1.1.1.202), encoded by CDC78432.1 or CDC80321.1.

Genes: CDC82998.1, CDC82906.1, CDC79873.1, CDC77925.1, CDC81472.1, CDC78432.1, CDC80321.1

Subsystem: Propanoate metabolism